Reactions with no subsystem in an organism or community that the file does not name (part 3 of 3)
Subsystem of FNEB7-bin-4_model_KBase_model (celawson87/reverseEcology), a genome-scale metabolic model of an organism or community that the file does not name. It holds 317 reactions and 280 genes.

- H2O + NAD + Glyoxalate ⇌ NADH + 2 H+ + Oxalate in the cytosol_0. aldehyde dehydrogenase (glyoxylate, NAD), encoded by FNEB7-bin-4.genome.CDS.4374 or FNEB7-bin-4.genome.CDS.3978 or FNEB7-bin-4.genome.CDS.4912 or FNEB7-bin-4.genome.CDS.4606 or FNEB7-bin-4.genome.CDS.4905 or FNEB7-bin-4.genome.CDS.4648 or FNEB7-bin-4.genome.CDS.4649 or FNEB7-bin-4.genome.CDS.4917.
- NADPH + H+ + trans-Octodec-2-enoyl-ACP → NADP + Octodecanoyl-ACP in the cytosol_0. Octodecanoyl-ACP:NADP+ oxidoreductase (A-specific) (EC 1.3.1.0), encoded by FNEB7-bin-4.genome.CDS.4396.
- H+ + Tetradecenoyl-ACP + 1-tetradec-7-enoyl-sn-glycerol 3-phosphate → ACP + 1,2-ditetradec-7-enoyl-sn-glycerol 3-phosphate in the cytosol_0. 1-tetradec-7-enoyl-sn-glycerol 3-phosphate O-acyltransferase (n-C14:1) (EC 2.3.1.51), encoded by FNEB7-bin-4.genome.CDS.3750 or FNEB7-bin-4.genome.CDS.4954 or FNEB7-bin-4.genome.CDS.3761.
- CTP + 1,2-ditetradec-7-enoyl-sn-glycerol 3-phosphate ⇌ PPi + H+ + CDP-1,2-ditetradec-7-enoylglycerol in the cytosol_0. CDP-diacylglycerol synthetase (n-C14:1) (EC 2.7.7.41), encoded by FNEB7-bin-4.genome.CDS.4728.
- H2O + 2-Acyl-sn-glycero-3-phosphoglycerol tetradec-7-enoyl → H+ + Glycerophosphoglycerol + tetradecenoate in the cytosol_0. Lysophospholipase L2 (2-acylglycerophosphoglycerol, n-C14:1) (EC 3.1.1.5), encoded by FNEB7-bin-4.genome.CDS.2756.
- NADPH + H+ + 4-methyl-trans-pent-2-enoyl-ACP → NADP + 4-methyl-pentanoyl-ACP in the cytosol_0. 4-methyl-trans-pent-2-enoyl-ACP:NADP+ oxidoreductase (A-specific) (EC 1.3.1.0), encoded by FNEB7-bin-4.genome.CDS.4396.
- Malonyl-acyl-carrierprotein- + 4-methyl-pentanoyl-ACP → CO2 + ACP + 6-methyl-3-oxo-heptanoyl-ACP in the cytosol_0. 4-methyl-pentanoyl-ACP:malonyl-[acyl-carrier-protein] C-acyltransferase (decarboxylating) (EC 2.3.1.0), encoded by (FNEB7-bin-4.genome.CDS.4599 or FNEB7-bin-4.genome.CDS.3618) and (FNEB7-bin-4.genome.CDS.4601).
- NADPH + H+ + 6-methyl-3-oxo-heptanoyl-ACP ⇌ NADP + 6-methyl-3-hydroxy-heptanoyl-ACP in the cytosol_0. 6-methyl-3-oxo-heptanoyl-ACP:NADP+ oxidoreductase (EC 1.1.1.0), encoded by FNEB7-bin-4.genome.CDS.2789 or FNEB7-bin-4.genome.CDS.2794 or FNEB7-bin-4.genome.CDS.2740 or FNEB7-bin-4.genome.CDS.4101 or FNEB7-bin-4.genome.CDS.2969 or FNEB7-bin-4.genome.CDS.4376 or FNEB7-bin-4.genome.CDS.2693 or FNEB7-bin-4.genome.CDS.3998 or FNEB7-bin-4.genome.CDS.2696 or FNEB7-bin-4.genome.CDS.3837 or FNEB7-bin-4.genome.CDS.3324 or FNEB7-bin-4.genome.CDS.4867 or FNEB7-bin-4.genome.CDS.4903 or FNEB7-bin-4.genome.CDS.4149.
- NADPH + H+ + 12-methyl-trans-tridec-2-enoyl-ACP → NADP + 12-methyl-tridecanoyl-ACP in the cytosol_0. 12-methyl-trans-tridec-2-enoyl-ACP:NADP+ oxidoreductase (A-specific) (EC 1.3.1.0), encoded by FNEB7-bin-4.genome.CDS.4396.
- Malonyl-acyl-carrierprotein- + 12-methyl-tridecanoyl-ACP → CO2 + ACP + 14-methyl-3-oxo-pentadecanoyl-ACP in the cytosol_0. 12-methyl-tridecanoyl-ACP:malonyl-[acyl-carrier-protein] C-acyltransferase (decarboxylating) (EC 2.3.1.0), encoded by (FNEB7-bin-4.genome.CDS.4601) and (FNEB7-bin-4.genome.CDS.3618 or FNEB7-bin-4.genome.CDS.4599).
- NADPH + H+ + 14-methyl-3-oxo-pentadecanoyl-ACP ⇌ NADP + 14-methyl-3-hydroxy-pentadecanoyl-ACP in the cytosol_0. 14-methyl-3-oxo-pentadecanoyl-ACP:NADP+ oxidoreductase (EC 1.1.1.0), encoded by FNEB7-bin-4.genome.CDS.4101 or FNEB7-bin-4.genome.CDS.2969 or FNEB7-bin-4.genome.CDS.2789 or FNEB7-bin-4.genome.CDS.2794 or FNEB7-bin-4.genome.CDS.2740 or FNEB7-bin-4.genome.CDS.4376 or FNEB7-bin-4.genome.CDS.2693 or FNEB7-bin-4.genome.CDS.2696 or FNEB7-bin-4.genome.CDS.3998 or FNEB7-bin-4.genome.CDS.4149 or FNEB7-bin-4.genome.CDS.4903 or FNEB7-bin-4.genome.CDS.3837 or FNEB7-bin-4.genome.CDS.3324 or FNEB7-bin-4.genome.CDS.4867.
- NADPH + H+ + 5-methyl-trans-hex-2-enoyl-ACP → NADP + 5-methyl-hexanoyl-ACP in the cytosol_0. 5-methyl-trans-hex-2-enoyl-ACP:NADP+ oxidoreductase (A-specific) (EC 1.3.1.0), encoded by FNEB7-bin-4.genome.CDS.4396.
- Malonyl-acyl-carrierprotein- + 5-methyl-hexanoyl-ACP → CO2 + ACP + 7-methyl-3-oxo-octanoyl-ACP in the cytosol_0. 5-methyl-hexanoyl-ACP:malonyl-[acyl-carrier-protein] C-acyltransferase (decarboxylating) (EC 2.3.1.0), encoded by (FNEB7-bin-4.genome.CDS.4599 or FNEB7-bin-4.genome.CDS.3618) and (FNEB7-bin-4.genome.CDS.4601).
- NADPH + H+ + 7-methyl-3-oxo-octanoyl-ACP ⇌ NADP + 7-methyl-3-hydroxy-octanoyl-ACP in the cytosol_0. 7-methyl-3-oxo-octanoyl-ACP:NADP+ oxidoreductase (EC 1.1.1.0), encoded by FNEB7-bin-4.genome.CDS.2693 or FNEB7-bin-4.genome.CDS.4376 or FNEB7-bin-4.genome.CDS.2969 or FNEB7-bin-4.genome.CDS.4101 or FNEB7-bin-4.genome.CDS.2794 or FNEB7-bin-4.genome.CDS.2740 or FNEB7-bin-4.genome.CDS.2789 or FNEB7-bin-4.genome.CDS.4149 or FNEB7-bin-4.genome.CDS.4903 or FNEB7-bin-4.genome.CDS.4867 or FNEB7-bin-4.genome.CDS.3324 or FNEB7-bin-4.genome.CDS.3837 or FNEB7-bin-4.genome.CDS.2696 or FNEB7-bin-4.genome.CDS.3998.
- UDP-glucosamine ⇌ UDP-galactosamine in the cytosol_0. UDPglucosamine 4-epimerase (EC 5.1.3.16), encoded by FNEB7-bin-4.genome.CDS.3600 or FNEB7-bin-4.genome.CDS.3640.
- H2O + O2 + L-Lysine ⇌ NH3 + H2O2 + 2-Aminoadipate 6-semialdehyde in the cytosol_0. L-lysine:oxygen 6-oxidoreductase (deaminating) (EC 1.4.3.20), encoded by FNEB7-bin-4.genome.CDS.4051.
- H+ + Octadecenoyl-ACP + 1-octadec-11-enoyl-sn-glycerol 3-phosphate → ACP + 1,2-dioctadec-11-enoyl-sn-glycerol 3-phosphate in the cytosol_0. 1-octadec-7-enoyl-sn-glycerol 3-phosphate O-acyltransferase (n-C18:1) (EC 2.3.1.51), encoded by FNEB7-bin-4.genome.CDS.3750 or FNEB7-bin-4.genome.CDS.3761 or FNEB7-bin-4.genome.CDS.4954.
- CTP + 1,2-dioctadec-11-enoyl-sn-glycerol 3-phosphate ⇌ PPi + H+ + CDP-1,2-dioctadec-11-enoylglycerol in the cytosol_0. CDP-diacylglycerol synthetase (n-C18:1) (EC 2.7.7.41), encoded by FNEB7-bin-4.genome.CDS.4728.
- NADPH + H+ + 12-methyl-trans-tetra-dec-2-enoyl-ACP → NADP + 12-methyl-tetra-decanoyl-ACP in the cytosol_0. 12-methyl-trans-tetra-dec-2-enoyl-ACP:NADP+ oxidoreductase (A-specific) (EC 1.3.1.0), encoded by FNEB7-bin-4.genome.CDS.4396.
- Malonyl-acyl-carrierprotein- + 12-methyl-tetra-decanoyl-ACP → CO2 + ACP + 14-methyl-3-oxo-hexa-decanoyl-ACP in the cytosol_0. 12-methyl-tetra-decanoyl-ACP:malonyl-[acyl-carrier-protein] C-acyltransferase (decarboxylating) (EC 2.3.1.0), encoded by (FNEB7-bin-4.genome.CDS.4601) and (FNEB7-bin-4.genome.CDS.4599 or FNEB7-bin-4.genome.CDS.3618).
- NADPH + H+ + 14-methyl-3-oxo-hexa-decanoyl-ACP ⇌ NADP + 14-methyl-3-hydroxy-hexa-decanoyl-ACP in the cytosol_0. 14-methyl-3-oxo-hexa-decanoyl-ACP:NADP+ oxidoreductase (EC 1.1.1.0), encoded by FNEB7-bin-4.genome.CDS.3998 or FNEB7-bin-4.genome.CDS.2696 or FNEB7-bin-4.genome.CDS.4867 or FNEB7-bin-4.genome.CDS.3324 or FNEB7-bin-4.genome.CDS.3837 or FNEB7-bin-4.genome.CDS.4149 or FNEB7-bin-4.genome.CDS.4903 or FNEB7-bin-4.genome.CDS.2740 or FNEB7-bin-4.genome.CDS.2794 or FNEB7-bin-4.genome.CDS.2789 or FNEB7-bin-4.genome.CDS.2969 or FNEB7-bin-4.genome.CDS.4101 or FNEB7-bin-4.genome.CDS.2693 or FNEB7-bin-4.genome.CDS.4376.
- ALCTT ⇌ 2-Oxo-3-hydroxyisovalerate in the cytosol_0. 2-Acetolactate methylmutase (EC 5.4.99.3), encoded by FNEB7-bin-4.genome.CDS.3534.
- ATP + Phycite ⇌ ADP + D-Erythritol 4-phosphate in the cytosol_0. ATP:erythritol 4-phosphotransferase (EC 2.7.1.27), encoded by FNEB7-bin-4.genome.CDS.4288 or FNEB7-bin-4.genome.CDS.2738.
- hexadecanoyl-acp + Malonyl-acyl-carrierprotein- → CO2 + ACP + 3-Oxooctodecanoyl-ACP in the cytosol_0. 3-Oxooctodecanoyl-ACP:malonyl-[acyl-carrier-protein] C-acyltransferase (decarboxylating) (EC 2.3.1.0), encoded by (FNEB7-bin-4.genome.CDS.4599 or FNEB7-bin-4.genome.CDS.3618) and (FNEB7-bin-4.genome.CDS.4601).
- NADPH + H+ + 3-Oxooctodecanoyl-ACP ⇌ NADP + 3-Hydroxyoctodecanoyl-ACP in the cytosol_0. 3-Hydroxyoctodecanoyl-ACP:NADP+ oxidoreductase (EC 1.1.1.0), encoded by FNEB7-bin-4.genome.CDS.2696 or FNEB7-bin-4.genome.CDS.3998 or FNEB7-bin-4.genome.CDS.4149 or FNEB7-bin-4.genome.CDS.4903 or FNEB7-bin-4.genome.CDS.4867 or FNEB7-bin-4.genome.CDS.3837 or FNEB7-bin-4.genome.CDS.3324 or FNEB7-bin-4.genome.CDS.2969 or FNEB7-bin-4.genome.CDS.4101 or FNEB7-bin-4.genome.CDS.2794 or FNEB7-bin-4.genome.CDS.2740 or FNEB7-bin-4.genome.CDS.2789 or FNEB7-bin-4.genome.CDS.2693 or FNEB7-bin-4.genome.CDS.4376.
- 24 UDP-N-acetylglucosamine + Isopentadecanoyllipoteichoic acid (n=24), linked, unsubstituted ⇌ 24 UDP + Isopentadecanoyllipoteichoic acid (n=24), linked, N-acetyl-D-glucosamine in the cytosol_0. isopentadecanoyl-lipoteichoic acid synthesis (n=24), linked, N-acetylglucosamine substituted (EC 2.7.8.-), encoded by FNEB7-bin-4.genome.CDS.4710.
- H2O + 5-Hydroxyisourate → CO2 + H+ + (R)-Allantoin in the cytosol_0. rxn04132, encoded by unknown gene.
- H2O + 2-Acyl-sn-glycero-3-phosphoethanolamine tetradec-7-enoyl → H+ + Glycerophosphoethanolamine + tetradecenoate in the cytosol_0. Lysophospholipase L2 (2-acylglycerophosphoethanolamine, n-C14:1) (EC 3.1.1.5), encoded by FNEB7-bin-4.genome.CDS.2756.
- NAD + Diphthamide ⇌ H+ + Nicotinamide + EF-2 N-(ADP-D-ribosyl)diphthamide in the cytosol_0. NAD+:peptide-diphthamide N-(ADP-D-ribosyl)transferase (EC 2.4.2.36), encoded by FNEB7-bin-4.genome.CDS.4307.
- H2O + Maleimide ⇌ H+ + Maleamate in the cytosol_0. cyclic-imide amidohydrolase (decyclicizing) (EC 3.5.2.16), encoded by FNEB7-bin-4.genome.CDS.4982.
- ATP + Protein histidine ⇌ ADP + H+ + Protein N-pros-phosphohistidine in the cytosol_0. ATP:protein-L-histidine N(pi)-phosphotransferase (EC 2.7.13.1), encoded by FNEB7-bin-4.genome.CDS.4248.
- NADPH + H+ + 4-methyl-trans-hex-2-enoyl-ACP → NADP + 4-methyl-hexanoyl-ACP in the cytosol_0. 4-methyl-trans-hex-2-enoyl-ACP:NADP+ oxidoreductase (A-specific) (EC 1.3.1.0), encoded by FNEB7-bin-4.genome.CDS.4396.
- Malonyl-acyl-carrierprotein- + 4-methyl-hexanoyl-ACP → CO2 + ACP + 6-methyl-3-oxo-octanoyl-ACP in the cytosol_0. 4-methyl-hexanoyl-ACP:malonyl-[acyl-carrier-protein] C-acyltransferase (decarboxylating) (EC 2.3.1.0), encoded by (FNEB7-bin-4.genome.CDS.4599 or FNEB7-bin-4.genome.CDS.3618) and (FNEB7-bin-4.genome.CDS.4601).
- NADPH + H+ + 6-methyl-3-oxo-octanoyl-ACP ⇌ NADP + 6-methyl-3-hydroxy-octanoyl-ACP in the cytosol_0. 6-methyl-3-oxo-octanoyl-ACP:NADP+ oxidoreductase (EC 1.1.1.0), encoded by FNEB7-bin-4.genome.CDS.2693 or FNEB7-bin-4.genome.CDS.4376 or FNEB7-bin-4.genome.CDS.2794 or FNEB7-bin-4.genome.CDS.2740 or FNEB7-bin-4.genome.CDS.2789 or FNEB7-bin-4.genome.CDS.2969 or FNEB7-bin-4.genome.CDS.4101 or FNEB7-bin-4.genome.CDS.4867 or FNEB7-bin-4.genome.CDS.3324 or FNEB7-bin-4.genome.CDS.3837 or FNEB7-bin-4.genome.CDS.4903 or FNEB7-bin-4.genome.CDS.4149 or FNEB7-bin-4.genome.CDS.3998 or FNEB7-bin-4.genome.CDS.2696.
- 24 UDP-N-acetylglucosamine + Isoheptadecanoyllipoteichoic acid (n=24), linked, unsubstituted ⇌ 24 UDP + Isoheptadecanoyllipoteichoic acid (n=24), linked, N-acetyl-D-glucosamine in the cytosol_0. isoheptadecanoyl-lipoteichoic acid synthesis (n=24), linked, N-acetylglucosamine substituted (EC 2.7.8.-), encoded by FNEB7-bin-4.genome.CDS.4710.
- L-Serine + Selenohomocysteine ⇌ H2O + Selenocystathionine in the cytosol_0. L-Serine hydro-lyase (adding homocysteine) (EC 4.2.1.22), encoded by FNEB7-bin-4.genome.CDS.3447.
- ATP + CoA + fa1 → PPi + AMP + fa1coa in the cytosol_0. FACOAL140(ISO) (EC 6.2.1.3), encoded by FNEB7-bin-4.genome.CDS.4829 or FNEB7-bin-4.genome.CDS.2998 or FNEB7-bin-4.genome.CDS.4815 or FNEB7-bin-4.genome.CDS.3759.
- 2 H+ + Octadecanoyl-ACP + 1-octadecanoyl-sn-glycerol 3-phosphate → ACP + 1,2-dioctadecanoyl-sn-glycerol 3-phosphate in the cytosol_0. 1-octadecanoyl-sn-glycerol 3-phosphate O-acyltransferase (n-C18:0) (EC 2.3.1.51), encoded by FNEB7-bin-4.genome.CDS.4954 or FNEB7-bin-4.genome.CDS.3761 or FNEB7-bin-4.genome.CDS.3750.
- H+ + Hexadecenoyl-ACP + 1-hexadec-9-enoyl-sn-glycerol 3-phosphate → ACP + 1,2-dihexadec-9-enoyl-sn-glycerol 3-phosphate in the cytosol_0. 1-hexadec-7-enoyl-sn-glycerol 3-phosphate O-acyltransferase (n-C16:1) (EC 2.3.1.51), encoded by FNEB7-bin-4.genome.CDS.3761 or FNEB7-bin-4.genome.CDS.4954 or FNEB7-bin-4.genome.CDS.3750.
- CTP + 1,2-dihexadec-9-enoyl-sn-glycerol 3-phosphate ⇌ PPi + H+ + CDP-1,2-dihexadec-9-enoylglycerol in the cytosol_0. CDP-diacylglycerol synthetase (n-C16:1) (EC 2.7.7.41), encoded by FNEB7-bin-4.genome.CDS.4728.
- NADPH + H+ + 8-methyl-trans-dec-2-enoyl-ACP → NADP + 8-methyl-decanoyl-ACP in the cytosol_0. 8-methyl-trans-dec-2-enoyl-ACP:NADP+ oxidoreductase (A-specific) (EC 1.3.1.0), encoded by FNEB7-bin-4.genome.CDS.4396.
- Malonyl-acyl-carrierprotein- + 8-methyl-decanoyl-ACP → CO2 + ACP + 10-methyl-3-oxo-dodecanoyl-ACP in the cytosol_0. 8-methyl-decanoyl-ACP:malonyl-[acyl-carrier-protein] C-acyltransferase (decarboxylating) (EC 2.3.1.0), encoded by (FNEB7-bin-4.genome.CDS.4601) and (FNEB7-bin-4.genome.CDS.3618 or FNEB7-bin-4.genome.CDS.4599).
- NADPH + H+ + 10-methyl-3-oxo-dodecanoyl-ACP ⇌ NADP + 10-methyl-3-hydroxy-dodecanoyl-ACP in the cytosol_0. 10-methyl-3-oxo-dodecanoyl-ACP:NADP+ oxidoreductase (EC 1.1.1.0), encoded by FNEB7-bin-4.genome.CDS.2969 or FNEB7-bin-4.genome.CDS.4101 or FNEB7-bin-4.genome.CDS.2740 or FNEB7-bin-4.genome.CDS.2794 or FNEB7-bin-4.genome.CDS.2789 or FNEB7-bin-4.genome.CDS.2693 or FNEB7-bin-4.genome.CDS.4376 or FNEB7-bin-4.genome.CDS.2696 or FNEB7-bin-4.genome.CDS.3998 or FNEB7-bin-4.genome.CDS.4149 or FNEB7-bin-4.genome.CDS.4903 or FNEB7-bin-4.genome.CDS.4867 or FNEB7-bin-4.genome.CDS.3837 or FNEB7-bin-4.genome.CDS.3324.
- Isopentenyldiphosphate + pendp → PPi + H+ + all-trans-Hexaprenyl diphosphate in the cytosol_0. PPTT (EC 2.5.1.-, 2.5.1.33), encoded by FNEB7-bin-4.genome.CDS.4112.
- Isopentenyldiphosphate + all-trans-Hexaprenyl diphosphate → PPi + H+ + all-trans-Heptaprenyl diphosphate in the cytosol_0. trans-hexaprenyltranstransferase (EC 2.5.1.-, 2.5.1.30), encoded by FNEB7-bin-4.genome.CDS.4112.
- Isopentenyldiphosphate + all-trans-Heptaprenyl diphosphate → PPi + H+ + Farnesylfarnesylgeraniol in the cytosol_0. rxn12008 (EC 2.5.1.-), encoded by FNEB7-bin-4.genome.CDS.4112.
- Isopentenyldiphosphate + Farnesylfarnesylgeraniol → PPi + H+ + Solanesyl diphosphate in the cytosol_0. E octaprenyl diphosphate isopentenyl diphosphate octaprenyltranstransferase (EC 2.5.1.-, 2.5.1.84, 2.5.1.85), encoded by FNEB7-bin-4.genome.CDS.4112.
- NADPH + H+ + 14-methyl-trans-hexa-dec-2-enoyl-ACP → NADP + 14-methyl-hexa-decanoyl-ACP in the cytosol_0. 14-methyl-trans-hexa-dec-2-enoyl-ACP:NADP+ oxidoreductase (A-specific) (EC 1.3.1.0), encoded by FNEB7-bin-4.genome.CDS.4396.
- Protein serine ⇌ [Protein]-D-serine in the cytosol_0. [Protein]-L-serine epimerase (EC 5.1.1.16), encoded by FNEB7-bin-4.genome.CDS.5163.
- ATP + CoA + fa11 → PPi + AMP + fa11coa in the cytosol_0. FACOAL170(ISO) (EC 6.2.1.3), encoded by FNEB7-bin-4.genome.CDS.4829 or FNEB7-bin-4.genome.CDS.2998 or FNEB7-bin-4.genome.CDS.3759 or FNEB7-bin-4.genome.CDS.4815.
- ATP + DPG ⇌ ADP + Phosphate + H+ + cDPG in the cytosol_0. cyclic 2,3-diphosphoglycerate synthase (EC 4.6.1.-), encoded by FNEB7-bin-4.genome.CDS.680.
- H+ + ABEE ⇌ CO2 + Aniline in the cytosol_0. 4-Aminobenzoate carboxy-lyase (EC 4.1.1.24), encoded by FNEB7-bin-4.genome.CDS.4379.
- H+ + Anthranilate ⇌ CO2 + Aniline in the cytosol_0. 2-Aminobenzoate carboxy-lyase (EC 4.1.1.24), encoded by FNEB7-bin-4.genome.CDS.4379.
- NADPH + H+ + 9-methyl-trans-dec-2-enoyl-ACP → NADP + 9-methyl-decanoyl-ACP in the cytosol_0. 9-methyl-trans-dec-2-enoyl-ACP:NADP+ oxidoreductase (A-specific) (EC 1.3.1.0), encoded by FNEB7-bin-4.genome.CDS.4396.
- Malonyl-acyl-carrierprotein- + 9-methyl-decanoyl-ACP → CO2 + ACP + 11-methyl-3-oxo-dodecanoyl-ACP in the cytosol_0. 9-methyl-decanoyl-ACP:malonyl-[acyl-carrier-protein] C-acyltransferase (decarboxylating) (EC 2.3.1.0), encoded by (FNEB7-bin-4.genome.CDS.4599 or FNEB7-bin-4.genome.CDS.3618) and (FNEB7-bin-4.genome.CDS.4601).
- NADPH + H+ + 11-methyl-3-oxo-dodecanoyl-ACP ⇌ NADP + 11-methyl-3-hydroxy-dodecanoyl-ACP in the cytosol_0. 11-methyl-3-oxo-dodecanoyl-ACP:NADP+ oxidoreductase (EC 1.1.1.0), encoded by FNEB7-bin-4.genome.CDS.3998 or FNEB7-bin-4.genome.CDS.2696 or FNEB7-bin-4.genome.CDS.3837 or FNEB7-bin-4.genome.CDS.3324 or FNEB7-bin-4.genome.CDS.4867 or FNEB7-bin-4.genome.CDS.4149 or FNEB7-bin-4.genome.CDS.4903 or FNEB7-bin-4.genome.CDS.2789 or FNEB7-bin-4.genome.CDS.2794 or FNEB7-bin-4.genome.CDS.2740 or FNEB7-bin-4.genome.CDS.4101 or FNEB7-bin-4.genome.CDS.2969 or FNEB7-bin-4.genome.CDS.4376 or FNEB7-bin-4.genome.CDS.2693.
- H2O + H+ + L-2-Lysophosphatidylethanolamine → Glycerophosphoethanolamine + ocdca in the cytosol_0. Lysophospholipase L1 (2-acylglycerophosphoethanolamine, n-C18:0) (periplasm) (EC 3.1.1.5), encoded by FNEB7-bin-4.genome.CDS.2756.
- Acetyl-CoA + Chloramphenicol ⇌ CoA + Chloramphenicol 3-acetate in the cytosol_0. Acetyl-CoA:chloramphenicol O3-acetyltransferase (EC 2.3.1.28), encoded by FNEB7-bin-4.genome.CDS.4914 or FNEB7-bin-4.genome.CDS.5212.
- H2O + S-Methyl-3-phospho-1-thio-D-glycerate ⇌ Phosphate + H+ + S-Methyl-1-thio-D-glycerate in the cytosol_0. S-Methyl-3-phospho-1-thio-D-glycerate phosphohydrolase (EC 3.1.3.14), encoded by FNEB7-bin-4.genome.CDS.2852.
- 3-Lysolecithin ⇌ 2-Lysolecithin in the cytosol_0. Lysolecithin 2,3-acylmutase (EC 5.4.1.1), encoded by FNEB7-bin-4.genome.CDS.3200.
- 24 UDP-N-acetylglucosamine + Stearoyllipoteichoic acid (n=24), linked, unsubstituted ⇌ 24 UDP + Stearoyllipoteichoic acid (n=24), linked, N-acetyl-D-glucosamine in the cytosol_0. stearoyl-lipoteichoic acid synthesis (n=24), linked, N-acetylglucosamine substituted (EC 2.7.8.-), encoded by FNEB7-bin-4.genome.CDS.4710.
- ATP + CoA + fa3 → PPi + AMP + fa3coa in the cytosol_0. FACOAL150(ISO) (EC 6.2.1.3), encoded by FNEB7-bin-4.genome.CDS.4815 or FNEB7-bin-4.genome.CDS.3759 or FNEB7-bin-4.genome.CDS.2998 or FNEB7-bin-4.genome.CDS.4829.
- NAD + 3-Hydroxyisobutyrate ⇌ NADH + H+ + 3-Oxo-2-methylpropanoate in the cytosol_0. 3-Hydroxy-2-methylpropanoate:NAD+ oxidoreductase (EC 1.1.1.31), encoded by ((FNEB7-bin-4.genome.CDS.3877 or FNEB7-bin-4.genome.CDS.3874)) or ((FNEB7-bin-4.genome.CDS.4483)) or ((FNEB7-bin-4.genome.CDS.3877 or FNEB7-bin-4.genome.CDS.3874)).
- NAD + CoA + 3-Oxo-2-methylpropanoate ⇌ NADH + CO2 + Propionyl-CoA in the cytosol_0. 2-Methyl-3-oxopropanoate:NAD+ oxidoreductase (CoA-propanoylating) (EC 1.2.1.27), encoded by FNEB7-bin-4.genome.CDS.3909.
- NAD + Dihydrolipoamide ⇌ NADH + H+ + Lipoamide in the cytosol_0. Dihydrolipoamide:NAD+ oxidoreductase (EC 1.8.1.4), encoded by ((FNEB7-bin-4.genome.CDS.4506)) or ((FNEB7-bin-4.genome.CDS.4315)).
- 24 UDP-N-acetylglucosamine + Isohexadecanoyllipoteichoic acid (n=24), linked, unsubstituted ⇌ 24 UDP + Isohexadecanoyllipoteichoic acid (n=24), linked, N-acetyl-D-glucosamine in the cytosol_0. isohexadecanoyl-lipoteichoic acid synthesis (n=24), linked, N-acetylglucosamine substituted (EC 2.7.8.-), encoded by FNEB7-bin-4.genome.CDS.4710.
- H2O + 2-tetradec-7-enoyl-sn-glycerol 3-phosphate → 2 H+ + Glycerol-3-phosphate + tetradecenoate in the cytosol_0. Lysophospholipase L2 (2-acylglycerophosphotidate, n-C14:1) (EC 3.1.1.5), encoded by FNEB7-bin-4.genome.CDS.2756.
- ATP + NH3 + Undecaprenyl-diphospho-N-acetylmuramoyl--N-acetylglucosamine-L-ala-D-glu-meso-2-6-diaminopimeloyl-D-ala-D-ala → ADP + Phosphate + H+ + Undecaprenyl-diphospho-N-acetylmuramoyl-(N-acetylglucosamine)-L-alanyl-D-glutaminyl-meso-2,6-diaminopimeloyl-D-alanyl-D-alanine in the cytosol_0. Undecaprenyl-diphospho-N-acetylmuramoyl-(N-acetylglucosamine)- (EC 6.3.1.2), encoded by FNEB7-bin-4.genome.CDS.4513 or FNEB7-bin-4.genome.CDS.4511 or FNEB7-bin-4.genome.CDS.2694.
- NADPH + H+ + 11-methyl-trans-dodec-2-enoyl-ACP → NADP + 11-methyl-dodecanoyl-ACP in the cytosol_0. 11-methyl-trans-dodec-2-enoyl-ACP:NADP+ oxidoreductase (A-specific) (EC 1.3.1.0), encoded by FNEB7-bin-4.genome.CDS.4396.
- Malonyl-acyl-carrierprotein- + 11-methyl-dodecanoyl-ACP → CO2 + ACP + 13-methyl-3-oxo-tetra-decanoyl-ACP in the cytosol_0. 11-methyl-dodecanoyl-ACP:malonyl-[acyl-carrier-protein] C-acyltransferase (decarboxylating) (EC 2.3.1.0), encoded by (FNEB7-bin-4.genome.CDS.4601) and (FNEB7-bin-4.genome.CDS.3618 or FNEB7-bin-4.genome.CDS.4599).
- NADPH + H+ + 13-methyl-3-oxo-tetra-decanoyl-ACP ⇌ NADP + 13-methyl-3-hydroxy-tetra-decanoyl-ACP in the cytosol_0. 13-methyl-3-oxo-tetra-decanoyl-ACP:NADP+ oxidoreductase (EC 1.1.1.0), encoded by FNEB7-bin-4.genome.CDS.3837 or FNEB7-bin-4.genome.CDS.3324 or FNEB7-bin-4.genome.CDS.4867 or FNEB7-bin-4.genome.CDS.4903 or FNEB7-bin-4.genome.CDS.4149 or FNEB7-bin-4.genome.CDS.3998 or FNEB7-bin-4.genome.CDS.2696 or FNEB7-bin-4.genome.CDS.4376 or FNEB7-bin-4.genome.CDS.2693 or FNEB7-bin-4.genome.CDS.2789 or FNEB7-bin-4.genome.CDS.2740 or FNEB7-bin-4.genome.CDS.2794 or FNEB7-bin-4.genome.CDS.4101 or FNEB7-bin-4.genome.CDS.2969.
- NADPH + H+ + 7-methyl-trans-oct-2-enoyl-ACP → NADP + 7-methyl-octanoyl-ACP in the cytosol_0. 7-methyl-trans-oct-2-enoyl-ACP:NADP+ oxidoreductase (A-specific) (EC 1.3.1.0), encoded by FNEB7-bin-4.genome.CDS.4396.
- Malonyl-acyl-carrierprotein- + 7-methyl-octanoyl-ACP → CO2 + ACP + 9-methyl-3-oxo-decanoyl-ACP in the cytosol_0. 7-methyl-octanoyl-ACP:malonyl-[acyl-carrier-protein] C-acyltransferase (decarboxylating) (EC 2.3.1.0), encoded by (FNEB7-bin-4.genome.CDS.4599 or FNEB7-bin-4.genome.CDS.3618) and (FNEB7-bin-4.genome.CDS.4601).
- NADPH + H+ + 9-methyl-3-oxo-decanoyl-ACP ⇌ NADP + 9-methyl-3-hydroxy-decanoyl-ACP in the cytosol_0. 9-methyl-3-oxo-decanoyl-ACP:NADP+ oxidoreductase (EC 1.1.1.0), encoded by FNEB7-bin-4.genome.CDS.4149 or FNEB7-bin-4.genome.CDS.4903 or FNEB7-bin-4.genome.CDS.4867 or FNEB7-bin-4.genome.CDS.3324 or FNEB7-bin-4.genome.CDS.3837 or FNEB7-bin-4.genome.CDS.2696 or FNEB7-bin-4.genome.CDS.3998 or FNEB7-bin-4.genome.CDS.2693 or FNEB7-bin-4.genome.CDS.4376 or FNEB7-bin-4.genome.CDS.2969 or FNEB7-bin-4.genome.CDS.4101 or FNEB7-bin-4.genome.CDS.2740 or FNEB7-bin-4.genome.CDS.2794 or FNEB7-bin-4.genome.CDS.2789.
- H2O + DKDI → H+ + DKH in the cytosol_0. rxn03931 (EC 3.7.1.-), encoded by FNEB7-bin-4.genome.CDS.3915.
- ATP + DKH ⇌ ADP + H+ + DKHP in the cytosol_0. ATP:5-dehydro-2-deoxy-D-gluconate 6-phosphotransferase, encoded by (FNEB7-bin-4.genome.CDS.3914) and (FNEB7-bin-4.genome.CDS.3912).
- NADPH + H+ + 13-methyl-trans-tetra-dec-2-enoyl-ACP → NADP + 13-methyl-tetra-decanoyl-ACP in the cytosol_0. 13-methyl-trans-tetra-dec-2-enoyl-ACP:NADP+ oxidoreductase (A-specific) (EC 1.3.1.0), encoded by FNEB7-bin-4.genome.CDS.4396.
- Malonyl-acyl-carrierprotein- + 13-methyl-tetra-decanoyl-ACP → CO2 + ACP + 15-methyl-3-oxo-hexa-decanoyl-ACP in the cytosol_0. 13-methyl-tetra-decanoyl-ACP:malonyl-[acyl-carrier-protein] C-acyltransferase (decarboxylating) (EC 2.3.1.0), encoded by (FNEB7-bin-4.genome.CDS.4601) and (FNEB7-bin-4.genome.CDS.4599 or FNEB7-bin-4.genome.CDS.3618).
- NADPH + H+ + 15-methyl-3-oxo-hexa-decanoyl-ACP ⇌ NADP + 15-methyl-3-hydroxy-hexa-decanoyl-ACP in the cytosol_0. 15-methyl-3-oxo-hexa-decanoyl-ACP:NADP+ oxidoreductase (EC 1.1.1.0), encoded by FNEB7-bin-4.genome.CDS.3837 or FNEB7-bin-4.genome.CDS.3324 or FNEB7-bin-4.genome.CDS.4867 or FNEB7-bin-4.genome.CDS.4149 or FNEB7-bin-4.genome.CDS.4903 or FNEB7-bin-4.genome.CDS.3998 or FNEB7-bin-4.genome.CDS.2696 or FNEB7-bin-4.genome.CDS.4376 or FNEB7-bin-4.genome.CDS.2693 or FNEB7-bin-4.genome.CDS.2789 or FNEB7-bin-4.genome.CDS.2794 or FNEB7-bin-4.genome.CDS.2740 or FNEB7-bin-4.genome.CDS.4101 or FNEB7-bin-4.genome.CDS.2969.
- AMP + Triphosphate ⇌ ADP + PPi in the cytosol_0. adenylate kinase (Inorganic triphosphate), encoded by FNEB7-bin-4.genome.CDS.3189.
- H2O + 5-Hydroxyisourate → CO2 + H+ + Allantoin in the cytosol_0. rxn04133, encoded by unknown gene.
- S-Adenosyl-L-methionine + Phospholipid olefinic fatty acid ⇌ S-Adenosyl-homocysteine + H+ + Phospholipid methylene fatty acid in the cytosol_0. S Adenosyl L methionine unsaturated phospholipid methyltransferase methenylating (EC 2.1.1.16), encoded by FNEB7-bin-4.genome.CDS.3150 or FNEB7-bin-4.genome.CDS.1490 or FNEB7-bin-4.genome.CDS.4910.
- H2O + NG,NG-Dimethyl-L-arginine → Citrulline + (CH3)2NH in the cytosol_0. Nomega Nomega dimethyl L arginine dimethylamidohydrolase (EC 3.5.3.18), encoded by FNEB7-bin-4.genome.CDS.2809 or FNEB7-bin-4.genome.CDS.3239.
- H2O + Acetamide → NH3 + Acetate in the cytosol_0. Acetamide amidohydrolase (EC 3.5.1.4), encoded by FNEB7-bin-4.genome.CDS.4981.
- O-Acetyl-L-serine + 3,4-Dihydroxypyridine ⇌ Acetate + 2 H+ + 3-(3,4-Dihydroxypyridin-1-yl)-L-alanine in the cytosol_0. O3-Acetyl-L-serine acetate-lyase (adding 3,4-dihydroxypyridin-1-yl) (EC 2.5.1.52), encoded by FNEB7-bin-4.genome.CDS.4324.
- 24 UDP-N-acetylglucosamine + Myristoyllipoteichoic acid (n=24), linked, unsubstituted ⇌ 24 UDP + Myristoyllipoteichoic acid (n=24), linked, N-acetyl-D-glucosamine in the cytosol_0. myristoyl-lipoteichoic acid synthesis (n=24), linked, N-acetylglucosamine substituted (EC 2.7.8.-), encoded by FNEB7-bin-4.genome.CDS.4710.
- NADP + H+ + Reducedferredoxin ⇌ NADPH + Oxidizedferredoxin in the cytosol_0. Ferredoxin:NADP+ oxidoreductase (EC 1.18.1.2), encoded by FNEB7-bin-4.genome.CDS.3930 or FNEB7-bin-4.genome.CDS.4111.
- O2 + 2 Isobutyryl-CoA → 2 H2O + 2 Methacrylyl-CoA in the cytosol_0. 2-Methylpropanoyl-CoA:oxygen 2,3-oxidoreductase (EC 1.3.99.2), encoded by FNEB7-bin-4.genome.CDS.4881.
- 24 UDP-N-acetylglucosamine + Isotetradecanoyllipoteichoic acid (n=24), linked, unsubstituted ⇌ 24 UDP + Isotetradecanoyllipoteichoic acid (n=24), linked, N-acetyl-D-glucosamine in the cytosol_0. isotetradecanoyl-lipoteichoic acid synthesis (n=24), linked, N-acetylglucosamine substituted (EC 2.7.8.-), encoded by FNEB7-bin-4.genome.CDS.4710.
- Palmitoyl-CoA + 1-hexadecanoyl-sn-glycerol 3-phosphate → CoA + 1,2-dihexadecanoyl-sn-glycerol 3-phosphate in the cytosol_0. palmitoyl-1-acylglycerol-3-phosphate O-acyltransferase (EC 2.3.1.51), encoded by FNEB7-bin-4.genome.CDS.3761 or FNEB7-bin-4.genome.CDS.4954 or FNEB7-bin-4.genome.CDS.3750.
- NAD + 4-(Phosphonooxy)-threonine ⇌ NADH + CO2 + 3-Amino-2-oxopropyl phosphate in the cytosol_0. 4-(phosphonooxy)threonine:NAD oxidoreductase (EC 1.1.1.262), encoded by FNEB7-bin-4.genome.CDS.3669.
- Malonyl-CoA + Anthranilate ⇌ CoA + N-Malonylanthranilate in the cytosol_0. Malonyl-CoA:anthranilate N-malonyltransferase (EC 2.3.1.113), encoded by FNEB7-bin-4.genome.CDS.3972.
- L-Serine + Homocysteine ⇌ H2O + Cystathionine in the cytosol_0. L-Serine hydro-lyase (adding homocysteine) (EC 4.2.1.22), encoded by ((FNEB7-bin-4.genome.CDS.3447)) or ((FNEB7-bin-4.genome.CDS.3447)).
- H2O + Cystathionine → NH3 + Pyruvate + Homocysteine in the cytosol_0. Cystathionine L-homocysteine-lyase (deaminating) (EC 4.4.1.8), encoded by FNEB7-bin-4.genome.CDS.4035.
- H2S2O3 + O-Acetyl-L-serine + trdrd → Acetate + H+ + Sulfite + L-Cysteine + trdox in the cytosol_0. O3 acetyl L serine thiosulfate 2 amino 2 carboxyethyltransferase reducing L cysteine forming (EC 2.5.1.47, 2.5.1.49), encoded by FNEB7-bin-4.genome.CDS.3051.
- H2O + trdox + Peptide-L-methionine ⇌ trdrd + Peptide-L-methionine (R)-S-oxide in the cytosol_0. peptide-methionine:thioredoxin-disulfide S-oxidoreductase (EC 1.8.4.12), encoded by FNEB7-bin-4.genome.CDS.3356.
- H2O2 + trdrd → 2 H2O + trdox in the cytosol_0. hydrogen peroxide reductase (thioredoxin) (EC 1.11.1.-), encoded by FNEB7-bin-4.genome.CDS.2905 or FNEB7-bin-4.genome.CDS.3310.
- ATP + H2CO3 + Holo-[carboxylase] ⇌ ADP + Phosphate + H+ + Carboxybiotin-carboxyl-carrier protein in the cytosol_0. biotin-carboxyl-carrier-protein:carbon-dioxide ligase (ADP-forming) (EC 6.3.4.14), encoded by (FNEB7-bin-4.genome.CDS.4316) and (FNEB7-bin-4.genome.CDS.4316).
- Acetyl-CoA + Carboxybiotin-carboxyl-carrier protein → Malonyl-CoA + Holo-[carboxylase] in the cytosol_0. Acetyl-CoA:carbon-dioxide ligase (ADP-forming) (EC 6.4.1.2), encoded by (FNEB7-bin-4.genome.CDS.4321) and (FNEB7-bin-4.genome.CDS.4321).
- NADH + H+ + Menaquinone 8 → NAD + Menaquinol 8 in the cytosol_0. NADH dehydrogenase (menaquinone-8 & 0 protons) (EC 1.6.5.3), encoded by FNEB7-bin-4.genome.CDS.3502.
- Fumarate + Menaquinol 8 ⇌ Succinate + Menaquinone 8 in the cytosol_0. fumarate reductase (EC 1.3.99.1), encoded by ((FNEB7-bin-4.genome.CDS.4297)) or ((FNEB7-bin-4.genome.CDS.4299) and (FNEB7-bin-4.genome.CDS.4298)) or ((FNEB7-bin-4.genome.CDS.4296) and (FNEB7-bin-4.genome.CDS.4297)).
- Fumarate + 2-Demethylmenaquinol 8 ⇌ Succinate + 2-Demethylmenaquinone 8 in the cytosol_0. fumarate reductase (EC 1.3.99.1), encoded by ((FNEB7-bin-4.genome.CDS.4297)) or ((FNEB7-bin-4.genome.CDS.4299) and (FNEB7-bin-4.genome.CDS.4298)) or ((FNEB7-bin-4.genome.CDS.4296) and (FNEB7-bin-4.genome.CDS.4297)).
- NADH + H+ + 2-Demethylmenaquinone 8 → NAD + 2-Demethylmenaquinol 8 in the cytosol_0. quinone reductase (EC 1.6.5.2, 1.6.5.3), encoded by FNEB7-bin-4.genome.CDS.3502.
- S-Dihydroorotate + Menaquinone 8 → Orotate + Menaquinol 8 in the cytosol_0. dihydroorotic acid (menaquinone-8) (EC 1.3.3.1), encoded by FNEB7-bin-4.genome.CDS.3790.
- L-Malate + Menaquinone 8 → Oxaloacetate + Menaquinol 8 in the cytosol_0. Malate dehydrogenase (menaquinone 8 as acceptor) (EC 1.1.99.16), encoded by FNEB7-bin-4.genome.CDS.4254.
- L-Lactate + Menaquinone 8 → Pyruvate + Menaquinol 8 in the cytosol_0. L-Lactate dehydrogenase (menaquinone) (EC 1.1.2.3), encoded by FNEB7-bin-4.genome.CDS.5166 or FNEB7-bin-4.genome.CDS.4889.